Cardiolipin Biosynthesis CL(i-15:0/18:0/18:2(9Z,11Z)/24:0) (SMP0698474)

Organism: Rattus norvegicus
Category: Metabolite Pathway / Metabolic
Propagated by homology from SMP0240362

Summary:
Cardiolipin (CL) is an important component of the inner mitochondrial membrane where it constitutes about 20% of the total lipid composition. It is essential for the optimal function of numerous enzymes that are involved in mitochondrial energy metabolism (Wikipedia). Cardiolipin biosynthesis occurs mainly in the mitochondria, but there also exists an alternative synthesis route for CDP-diacylglycerol that takes place in the endoplasmic reticulum. This second route may supplement this pathway. All membrane-localized enzymes are coloured dark green in the image. First, dihydroxyacetone phosphate (or glycerone phosphate) from glycolysis is used by the cytosolic enzyme glycerol-3-phosphate dehydrogenase [NAD(+)] to synthesize sn-glycerol 3-phosphate. Second, the mitochondrial outer membrane enzyme glycerol-3-phosphate acyltransferase esterifies an acyl-group to the sn-1 position of sn-glycerol 3-phosphate to form 1-acyl-sn-glycerol 3-phosphate (lysophosphatidic acid or LPA). Third, the enzyme 1-acyl-sn-glycerol-3-phosphate acyltransferase converts LPA into phosphatidic acid (PA or 1,2-diacyl-sn-glycerol 3-phosphate) by esterifying an acyl-group to the sn-2 position of the glycerol backbone. PA is then transferred to the inner mitochondrial membrane to continue cardiolipin synthesis. Fourth, magnesium-dependent phosphatidate cytidylyltransferase catalyzes the conversion of PA into CDP-diacylglycerol. Fifth, CDP-diacylglycerol--glycerol-3-phosphate 3-phosphatidyltransferase synthesizes phosphatidylglycerophosphate (PGP). Sixth, phosphatidylglycerophosphatase and protein-tyrosine phosphatase dephosphorylates PGP to form phosphatidylglycerol (PG). Last, cardiolipin synthase catalyzes the synthesis of cardiolipin by transferring a phosphatidyl group from a second CDP-diacylglycerol to PG. It requires a divalent metal cation cofactor.

References:
PMID 15057822, PMID 22673903, PMID 15489334, PMID 15632090